phaeogem Thalassiosira pseudonana: starch degradation II
Organism: Thalassiosira pseudonana
4 reactions and 5 genes.

- starch + ATP + H2O -> AMP + phosphate + a 6-phosphogluco-amylopectin in the cytosol. RXN-12203, encoded by (THAPSDRAFT_32206) or (THAPSDRAFT_4709) or (THAPSDRAFT_27003 and THAPSDRAFT_261422).
- an exposed unphosphorylated, unbranched malto-oligosaccharide tail on amylopectin + H2O -> maltose + amylopectin in the cytosol. RXN-12278, encoded by THAPSDRAFT_33946.
- an exposed unphosphorylated, unbranched malto-oligosaccharide tail on amylopectin + H2O -> maltose + an exposed unphosphorylated, (α-1,6)-branched malto-oligosaccharide tail on amylopectin in the cytosol. RXN-12279, encoded by THAPSDRAFT_33946.
- a linear malto-oligosaccharide + H2O -> a linear malto-oligosaccharide + maltose in the cytosol. RXN-12384, encoded by THAPSDRAFT_33946.

Genes: THAPSDRAFT_32206, THAPSDRAFT_4709, THAPSDRAFT_27003, THAPSDRAFT_261422, THAPSDRAFT_33946